D-Glutamine and D-glutamate metabolism in Companilactobacillus farciminis KCTC 3681 = DSM 20184
Subsystem of Lactobacillus farciminis KCTC 3681 (Tjmoutinho/Lactobacillus), a genome-scale metabolic model of Companilactobacillus farciminis KCTC 3681 = DSM 20184. It holds 3 reactions and 3 genes.
The model file names no subsystems; reactions are grouped by the subsystem or pathway that their identifiers have in BiGG, VMH, KEGG or MetaCyc, so a group may be only a fragment of its pathway.

reaction | equation | compartment | EC | gene rule | PMID
glutamate racemase | L-Glutamate <=> D-Glutamate | cytosol | 5.1.1.3 | 936140_._3_._peg_._661 or 936140_._3_._peg_._960 | -
UDP-N-acetylmuramoyl-L-alanine:D-glutamate ligase(ADP-forming) | ATP + D-Glutamate + UDP-N-acetylmuramoyl-L-alanine => ADP + Phosphate + H+ + UDP-N-acetylmuramoyl-L-alanyl-D-glutamate | cytosol | 6.3.2.9 | 936140_._3_._peg_._1684 | -
UDP-N-acetylmuramate:L-alanine ligase (ADP-forming) | ATP + L-Alanine + UDP-MurNAc => ADP + Phosphate + H+ + UDP-N-acetylmuramoyl-L-alanine | cytosol | 6.3.2.8 | - | -

Genes: 936140_._3_._peg_._1684, 936140_._3_._peg_._661, 936140_._3_._peg_._960